AGORA2 Providencia rettgeri DSM 1131: Glutamate metabolism
Organism: Providencia rettgeri DSM 1131
12 reactions and 11 genes.
Reactions are grouped by the subsystem they have in other AGORA2 strains.

1. 1-pyrroline-5-carboxylate dehydrogenase (P5CD), EC 1.5.1.12
   1-Pyrroline-5-carboxylate + 2 Water + Nicotinamide adenine dinucleotide => L-glutamate + proton + Nicotinamide adenine dinucleotide - reduced  (cytoplasm)
   Genes: 521000.6.peg.2962 or 521000.6.peg.2968

2. L-Alanine Transaminase (ALATA_L), EC 2.6.1.2
   2-Oxoglutarate + L-alanine <=> L-glutamate + Pyruvate  (cytoplasm)
   Genes: 521000.6.2286.peg

3. Glutamine Synthetase (GLNS), EC 6.3.1.2
   ATP + L-glutamate + Ammonium => ADP + L-glutamine + proton + hydrogenphosphate  (cytoplasm)
   Genes: 521000.6.1307_18.peg

4. glutaminase (GLUN), EC 1.4.1.13, 1.4.7.1, 3.5.1.2, 3.5.1.38, 4.3.3.6, 6.3.4.2, 6.3.5.2, 6.3.5.4, 6.3.5.5
   L-glutamine + Water => L-glutamate + Ammonium  (cytoplasm)
   Genes: 521000.6.3317.peg

5. Glutamate Decarboxylase (GLUDC), EC 4.1.1.15
   L-glutamate + proton => 4-Aminobutanoate + Carbon dioxide  (cytoplasm)
   Genes: 521000.6.peg.1720

6. glutamate dehydrogenase (NADP) (GLUDy), EC 1.4.1.4
   L-glutamate + Water + Nicotinamide adenine dinucleotide phosphate <=> 2-Oxoglutarate + proton + Nicotinamide adenine dinucleotide phosphate - reduced + Ammonium  (cytoplasm)
   Genes: 521000.6.1452_8.peg

7. D-alanine transaminase (ALATA_D), EC 2.6.1.21
   2-Oxoglutarate + D-alanine <=> D-Glutamate + Pyruvate  (cytoplasm)
   Genes: 521000.6.peg.2229

8. glutamate racemase (GLUR), EC 5.1.1.3
   D-Glutamate <=> L-glutamate  (cytoplasm)
   Genes: 521000.6.1735.peg

9. L-Glutamate:NADP+ oxidoreductase (transaminating) (GLUOX), EC 1.4.1.13
   2 L-glutamate + Nicotinamide adenine dinucleotide phosphate <=> 2-Oxoglutarate + L-glutamine + proton + Nicotinamide adenine dinucleotide phosphate - reduced  (cytoplasm)
   Genes: 521000.6.peg.3510

10. glutamate synthase (NADH2) (GLUSx), EC 1.4.1.13
   2-Oxoglutarate + L-glutamine + proton + Nicotinamide adenine dinucleotide - reduced => 2 L-glutamate + Nicotinamide adenine dinucleotide  (cytoplasm)
   Genes: 521000.6.3510_2.peg

11. glutamate synthase (NADPH) (GLUSy), EC 1.4.1.13
   2-Oxoglutarate + L-glutamine + proton + Nicotinamide adenine dinucleotide phosphate - reduced => 2 L-glutamate + Nicotinamide adenine dinucleotide phosphate  (cytoplasm)
   Genes: 521000.6.peg.3510

12. 1-pyrroline-5-carboxylate dehydrogenase (PUTA3), EC 1.5.1.12
   L-Glutamate 5-semialdehyde + Water + Nicotinamide adenine dinucleotide => L-glutamate + 2 proton + Nicotinamide adenine dinucleotide - reduced  (cytoplasm)
   Genes: 521000.6.peg.2962 or 521000.6.peg.2968

Genes: 521000.6.peg.2229, 521000.6.2286.peg, 521000.6.1307_18.peg, 521000.6.peg.1720, 521000.6.1452_8.peg, 521000.6.3317.peg, 521000.6.peg.3510, 521000.6.1735.peg, 521000.6.3510_2.peg, 521000.6.peg.2962, 521000.6.peg.2968